D-phenylglycine degradation in Nostoc punctiforme
Subsystem of Nostoc-punctiforme (paromita98/RECONSTRUCTION-OF-GENOME-SCALE-METABOLIC-MODEL), a genome-scale metabolic model of Nostoc punctiforme. It holds 8 reactions and 3 genes.

- H+ + Benzoylformate -> CO2 + Benzaldehyde in the cytosol. benzoylformate carboxy-lyase (benzaldehyde-forming) (EC 4.1.1.7), no gene assigned.
- H2O + NAD + Benzaldehyde <-> 2 H+ + NADH + Benzoate in the cytosol. Benzaldehyde:NAD+ oxidoreductase (EC 1.2.1.28), encoded by NC_010628_1_1438448_1439881 or NC_010628_1_5750450_5749086.
- H+ + 4-Hydroxybenzoylformate -> CO2 + p-Hydroxybenzaldehyde in the cytosol. 4-Hydroxybenzoylformate carboxy-lyase (EC 4.1.1.7), no gene assigned.
- H2O + NAD + p-Hydroxybenzaldehyde <-> 2 H+ + NADH + 4-Hydroxybenzoate in the cytosol. 4-hydroxybenzaldehyde:NAD+ oxidoreductase (EC 1.2.1.28), encoded by NC_010628_1_1438448_1439881.
- H2O + NADP + p-Tolualdehyde <-> 2 H+ + NADPH + Toluate in the cytosol. p-Methylbenzaldehyde:NADP+ oxidoreductase (EC 1.2.1.7), encoded by NC_010628_1_1438448_1439881 or NC_010628_1_5750450_5749086 or NC_010628_1_981436_982713.
- H2O + NADP + o-Tolualdehyde <-> 2 H+ + NADPH + o-Toluate in the cytosol. rxn03934 (EC 1.2.1.7), encoded by NC_010628_1_1438448_1439881 or NC_010628_1_5750450_5749086 or NC_010628_1_981436_982713.
- H2O + NADP + m-Tolualdehyde <-> 2 H+ + NADPH + m-toluate in the cytosol. rxn03935 (EC 1.2.1.7), encoded by NC_010628_1_1438448_1439881 or NC_010628_1_5750450_5749086 or NC_010628_1_981436_982713.
- H2O + NAD + 3-Hydroxybenzaldehyde <-> 2 H+ + NADH + 3-Hydroxybenzoate in the cytosol. 3-hydroxybenzaldehyde:NAD+ oxidoreductase (EC 1.2.1.28), encoded by NC_010628_1_1438448_1439881.

Genes: NC_010628_1_1438448_1439881, NC_010628_1_5750450_5749086, NC_010628_1_981436_982713